De Novo Triacylglycerol Biosynthesis TG(14:0/22:6(4Z,7Z,10Z,13Z,16Z,19Z)/22:6(4Z,7Z,10Z,13Z,16Z,19Z)) (SMP0088344, PW089363)

Organism: Rattus norvegicus
Category: Metabolic
Propagated by homology from PW017797

Reactions:
1. NADH + Dihydroxyacetone phosphate + Hydrogen Ion => NAD + Glycerol 3-phosphate; catalyst: Glycerol-3-phosphate dehydrogenase [NAD(+)], cytoplasmic (Gpd1l)
2. Tetradecanoyl-CoA + Glycerol 3-phosphate => Coenzyme A + LPA(14:0/0:0); catalyst: Glycerol-3-phosphate acyltransferase 2, mitochondrial (Gpat2)
3. Transport: LPA(14:0/0:0) [Mitochondrial Outer Membrane] => LPA(14:0/0:0) [Endoplasmic Reticulum Membrane]
4. Docosahexaenoyl-CoA + LPA(14:0/0:0) => Coenzyme A + PA(14:0/22:6(4Z,7Z,10Z,13Z,16Z,19Z)); catalyst: 1-acylglycerol-3-phosphate O-acyltransferase 1
5. Water + PA(14:0/22:6(4Z,7Z,10Z,13Z,16Z,19Z)) => DG(14:0/22:6(4Z,7Z,10Z,13Z,16Z,19Z)/0:0) + Phosphate; catalyst: Lipin 2
6. Docosahexaenoyl-CoA + DG(14:0/22:6(4Z,7Z,10Z,13Z,16Z,19Z)/0:0) => Coenzyme A + TG(14:0/22:6(4Z,7Z,10Z,13Z,16Z,19Z)/22:6(4Z,7Z,10Z,13Z,16Z,19Z)); catalyst: Diacylglycerol O-acyltransferase (Dgat1)

Linked pathways:
Glycolysis via Dihydroxyacetone phosphate

Proteins:
Glycerol-3-phosphate dehydrogenase [NAD(+)] (Gpd1l, D3ZAP9); Glycerol-3-phosphate acyltransferase 2, mitochondrial (Gpat2, D3ZI76); 1-acylglycerol-3-phosphate O-acyltransferase 1; Lipin 2; Diacylglycerol O-acyltransferase 1 (Dgat1, Q9ERM3)

Metabolites:
Coenzyme A; DG(14:0/22:6(4Z,7Z,10Z,13Z,16Z,19Z)/0:0); Dihydroxyacetone phosphate; Docosahexaenoyl-CoA; Glycerol 3-phosphate; Hydrogen Ion; LPA(14:0/0:0); NAD; NADH; PA(14:0/22:6(4Z,7Z,10Z,13Z,16Z,19Z)); Phosphate; TG(14:0/22:6(4Z,7Z,10Z,13Z,16Z,19Z)/22:6(4Z,7Z,10Z,13Z,16Z,19Z)); Tetradecanoyl-CoA; Water

Summary:
A triglyceride (TG, triacylglycerol, TAG, or triacylglyceride) is an ester derived from glycerol and three fatty acids. Triglycerides are the main constituents of body fat in humans and other animals, as well as vegetable fat. They are also present in the blood to enable the bidirectional transference of adipose fat and blood glucose from the liver, and are a major component of human skin oils (Wikipedia). De novo biosynthesis of triglycerides is also known as the phosphatidic acid pathway, and it is mainly associated with the liver and adipose tissue. All membrane-localized enzymes are coloured dark green in the image. First, dihydroxyacetone phosphate (or glycerone phosphate) from glycolysis is used by the cytosolic enzyme glycerol-3-phosphate dehydrogenase [NAD(+)] to synthesize sn-glycerol 3-phosphate. Second, the mitochondrial outer membrane enzyme glycerol-3-phosphate acyltransferase esterifies an acyl-group to the sn-1 position of sn-glycerol 3-phosphate to form 1-acyl-sn-glycerol 3-phosphate (lysophosphatidic acid or LPA). The next three steps are localized to the endoplasmic reticulum membrane. The enzyme 1-acyl-sn-glycerol-3-phosphate acyltransferase converts LPA into phosphatidic acid (1,2-diacyl-sn-glycerol 3-phosphate) by esterifying an acyl-group to the sn-2 position of the glycerol backbone. Next, magnesium-dependent phosphatidate phosphatase catalyzes the conversion of phosphatidic acid into diacylglycerol. Last, the enzyme diacylglycerol O-acyltransferase synthesizes triacylglycerol from diacylglycerol and a fatty acyl-CoA.